One subsystem of Coprococcus_catus_GD7_fna_assembly_RAST_fbamodel_SEED_model (hzauzqy/Exogenous-Nutrients), a genome-scale metabolic model of Pseudocoprococcus catus: 11 reactions and 11 genes.
The model file names no subsystems; reactions are grouped by the subsystem or pathway that their identifiers have in BiGG, VMH, KEGG or MetaCyc, so a group may be only a fragment of its pathway.

1. rxn03012, EC 3.5.99.-
   L-2-Amino-6-oxopimelate => H+ + H2O + tetrahydrodipicolinate  (cytosol_0)
   Genes: unknown gene

2. 2,3,4,5-Tetrahydrodipicolinate:NADP+ oxidoreductase, EC 1.3.1.26
   NADP + tetrahydrodipicolinate <=> H+ + NADPH + Dihydrodipicolinate  (cytosol_0)
   Genes: COBRAProtein733 [Coprococcus_catus_GD7.fna_assembly.RAST.CDS.3429]

3. 2,3,4,5-tetrahydrodipicolinate:NADP+ 4-oxidoreductase
   H2O + NADP + tetrahydrodipicolinate <=> H+ + NADPH + (2S,4S)-4-Hydroxy-2,3,4,5-tetrahydrodipicolinate  (cytosol_0)
   Genes: COBRAProtein733 [Coprococcus_catus_GD7.fna_assembly.RAST.CDS.3429]

4. L-aspartate-4-semialdehyde hydro-lyase [adding pyruvate and cyclizing; (2S,4S)-4-hydroxy-2,3,4,5-tetrahydrodipicolinate-forming], EC 4.3.3.7
   Pyruvate + L-Aspartate4-semialdehyde <=> H+ + H2O + (2S,4S)-4-Hydroxy-2,3,4,5-tetrahydrodipicolinate  (cytosol_0)
   Genes: COBRAProtein365 [Coprococcus_catus_GD7.fna_assembly.RAST.CDS.3428] or COBRAProtein742 [Coprococcus_catus_GD7.fna_assembly.RAST.CDS.392]

5. 2,3,4,5-tetrahydrodipicolinate:NAD+ 4-oxidoreductase, EC 1.17.1.8
   H2O + NAD + tetrahydrodipicolinate <=> H+ + NADH + (2S,4S)-4-Hydroxy-2,3,4,5-tetrahydrodipicolinate  (cytosol_0)
   Genes: COBRAProtein733 [Coprococcus_catus_GD7.fna_assembly.RAST.CDS.3429]

6. N-Succinyl-LL-2,6-diaminoheptanedioate amidohydrolase, EC 3.5.1.18
   H2O + N-Succinyl-L-2,6-diaminopimelate <=> LL-2,6-Diaminopimelate + Succinate  (cytosol_0)
   Genes: COBRAProtein610 [Coprococcus_catus_GD7.fna_assembly.RAST.CDS.1368]

7. LL-2,6-Diaminoheptanedioate 2-epimerase, EC 5.1.1.7
   LL-2,6-Diaminopimelate <=> meso-2,6-Diaminopimelate  (cytosol_0)
   Genes: COBRAProtein287 [Coprococcus_catus_GD7.fna_assembly.RAST.CDS.721]

8. UDP N acetylmuramoyl L alanyl D glutamate L meso 2 6 diaminoheptanedioate gamma ligase ADP forming, EC 6.3.2.13
   ATP + meso-2,6-Diaminopimelate + UDP-N-acetylmuramoyl-L-alanyl-D-glutamate => H+ + ADP + Phosphate + UDP-N-acetylmuramoyl-L-alanyl-D-gamma-glutamyl-meso-2-6-diaminopimelate  (cytosol_0)
   Genes: COBRAProtein552 [Coprococcus_catus_GD7.fna_assembly.RAST.CDS.1458] or COBRAProtein553 [Coprococcus_catus_GD7.fna_assembly.RAST.CDS.1474]

9. UDP N acetylmuramoyl L alanyl D glutamyl meso 2 6 diaminoheptanedioate D alanyl D alanine ligaseADP forming, EC 6.3.2.10, 6.3.2.15
   ATP + UDP-N-acetylmuramoyl-L-alanyl-D-gamma-glutamyl-meso-2-6-diaminopimelate + Ala-Ala => H+ + ADP + Phosphate + UDP-N-acetylmuramoyl-L-alanyl-D-glutamyl-6-carboxy-L-lysyl-D-alanyl- D-alanine  (cytosol_0)
   Genes: COBRAProtein661 [Coprococcus_catus_GD7.fna_assembly.RAST.CDS.3365]

10. meso 2 6 diaminoheptanedioate carboxy lyase L lysine forming, EC 4.1.1.20
   H+ + meso-2,6-Diaminopimelate => CO2 + L-Lysine  (cytosol_0)
   Genes: COBRAProtein598 [Coprococcus_catus_GD7.fna_assembly.RAST.CDS.2535] or COBRAProtein597 [Coprococcus_catus_GD7.fna_assembly.RAST.CDS.1756]

11. LL-2,6-diaminoheptanedioate:2-oxoglutarate aminotransferase, EC 2.6.1.83
   2-Oxoglutarate + LL-2,6-Diaminopimelate => H+ + H2O + L-Glutamate + tetrahydrodipicolinate  (cytosol_0)
   Genes: COBRAProtein696 [Coprococcus_catus_GD7.fna_assembly.RAST.CDS.676]

Subsystem: Lysine biosynthesis